Path2Models BMID000000141906: Biosynthesis of unsaturated fatty acids
Organism: Aggregatibacter actinomycetemcomitans serotype C (strain D11S-1)
6 reactions and 11 genes.
The model assigns no subsystems; reactions are grouped by the KEGG pathway of their KEGG reaction, so a group may be only a fragment of its pathway. Arrows are two-way because the pipeline did not curate directions.

1. R07765 (MNXR1839_i), EC 1.3.1.93
   H(+) + NADH(2-) + (2E)-Octadecenoyl-[acp] <-> Octadecanoyl-[acyl-carrier protein] + NAD(+)  (intracellular)
   Genes: D11S_1076
   KEGG R07765

2. R07764 (MNXR148_i), EC 4.2.1.134
   H2O + (2E)-Octadecenoyl-[acp] <-> 3-Hydroxyoctadecanoyl-[acp]  (intracellular)
   Genes: D11S_0251
   KEGG R07764

3. R07763 (MNXR192_i), EC 1.1.1.100
   H(+) + 3-Oxostearoyl-[acp] + NADPH <-> 3-Hydroxyoctadecanoyl-[acp] + NADP(+)  (intracellular)
   Genes: D11S_0526 or D11S_2151
   KEGG R07763

4. R07759 (MNXR60504_i), EC 1.1.1.-, 1.1.1.211, 1.1.1.330
   H(+) + 3-oxooctadecanoyl-CoA(4-) + NADPH <-> 3-hydroxyoctadecanoyl-CoA(4-) + NADP(+)  (intracellular)
   Genes: D11S_0526 or D11S_2151
   KEGG R07759

5. R07762 (MNXR36453_i), EC 2.3.1.179, 2.3.1.199, 2.3.1.41
   CO(2) + 3-Oxostearoyl-[acp] + holo-[acyl-carrier protein] <-> carboxyacetyl-[acyl-carrier protein] + palmitoyl-[acyl-carrier protein]  (intracellular)
   Genes: D11S_0525 or D11S_0528 or D11S_0844
   KEGG R07762

6. Palmitoyl-CoA hydrolase (MNXR1988_i), EC 3.1.2.2, 3.1.2.22
   H2O + palmitoyl-CoA <-> H(+) + palmitate + CoA  (intracellular)
   Genes: D11S_0833 or D11S_1678 or D11S_2125 or MetaCyc_GJBF_2017_MONOMER
   KEGG R01274